Metabolic pathways - Bacillus rugosus (part 5 of 8)
KEGG pathway bry01100
Organism: Bacillus rugosus (Prokaryotes > Bacteria > Bacilli > Bacillus)
Derived from the reference map by orthology, which does not show that the pathway is active here.

GABA (gamma-Aminobutyrate) shunt (module M00027, partly present):
Step 2: 4-Aminobutanoate <=> Succinate semialdehyde. 4-Aminobutanoate + 2-Oxoglutarate <=> Succinate semialdehyde + L-Glutamate (R01648, EC 2.6.1.19). Catalysed by 4-aminobutyrate aminotransferase / (S)-3-amino-2-methylpropionate transaminase / 5-aminovalerate transaminase: gabT (M0696_02250).
Step 3: Succinate semialdehyde <=> Succinate. Succinate semialdehyde + NAD+ + H2O <=> Succinate + NADH + H+ (R00713, EC 1.2.1.16). Catalysed by succinate-semialdehyde dehydrogenase / glutarate-semialdehyde dehydrogenase: gabD (M0696_02255). Alternatively: Succinate semialdehyde + NADP+ + H2O <=> Succinate + NADPH + H+ (R00714, EC 1.2.1.16, 1.2.1.79). Catalysed by succinate-semialdehyde dehydrogenase / glutarate-semialdehyde dehydrogenase: gabD.

Coenzyme M biosynthesis (module M00358, partly present):
Step 1: Phosphoenolpyruvate <=> (2R)-O-Phospho-3-sulfolactate. (2R)-O-Phospho-3-sulfolactate <=> Sulfite + Phosphoenolpyruvate (R07476, EC 4.4.1.19). Catalysed by phosphosulfolactate synthase: M0696_06070.
Step 2: (2R)-O-Phospho-3-sulfolactate <=> (2R)-3-Sulfolactate. (2R)-O-Phospho-3-sulfolactate + H2O <=> (2R)-3-Sulfolactate + Orthophosphate (R05789, EC 3.1.3.71). Catalysed by 2-phosphosulfolactate phosphatase: M0696_06065.
Step 3: (2R)-3-Sulfolactate <=> 3-Sulfopyruvate. (2R)-3-Sulfolactate + NAD+ <=> 3-Sulfopyruvate + NADH + H+ (R07136, EC 1.1.1.37). Catalysed by malate dehydrogenase: mdh.
Step 4: 3-Sulfopyruvate <=> Sulfoacetaldehyde. Reaction R05774. No gene is listed for this step.
Step 5: Sulfoacetaldehyde <=> Coenzyme M. Reaction R09153. No gene is listed for this step.

C1-unit interconversion, prokaryotes (module M00140, partly present):
Step 1: Tetrahydrofolate <=> 5,10-Methylenetetrahydrofolate. 5,10-Methylenetetrahydrofolate + Glycine + H2O <=> Tetrahydrofolate + L-Serine (R00945, EC 2.1.2.1). Catalysed by glycine hydroxymethyltransferase: glyA (M0696_18760).
Step 2: 5,10-Methylenetetrahydrofolate <=> 5,10-Methenyltetrahydrofolate. 5,10-Methylenetetrahydrofolate + NADP+ <=> 5,10-Methenyltetrahydrofolate + NADPH (R01220, EC 1.5.1.5). Catalysed by methylenetetrahydrofolate dehydrogenase (NADP+) / methenyltetrahydrofolate cyclohydrolase: folD (M0696_12055).
Step 3: 5,10-Methenyltetrahydrofolate <=> 10-Formyltetrahydrofolate. 5,10-Methenyltetrahydrofolate + H2O <=> 10-Formyltetrahydrofolate + H+ (R01655, EC 3.5.4.9). Catalysed by methylenetetrahydrofolate dehydrogenase (NADP+) / methenyltetrahydrofolate cyclohydrolase: folD.
Step 4: 10-Formyltetrahydrofolate <=> Tetrahydrofolate. Reaction R00943. No gene is listed for this step.

Isoleucine biosynthesis, pyruvate => 2-oxobutanoate (module M00535, partly present):
Step 1: Pyruvate <=> (R)-2-Methylmalate. Reaction R07399. No gene is listed for this step.
Step 2: (R)-2-Methylmalate <=> 2-Methylmaleate. (R)-2-Methylmalate <=> 2-Methylmaleate + H2O (R03896, EC 4.2.1.35). Catalysed by 3-isopropylmalate/(R)-2-methylmalate dehydratase large subunit: leuC; 3-isopropylmalate/(R)-2-methylmalate dehydratase small subunit: leuD.
Step 3: 2-Methylmaleate <=> D-erythro-3-Methylmalate. 2-Methylmaleate + H2O <=> D-erythro-3-Methylmalate (R03898, EC 4.2.1.35). Catalysed by 3-isopropylmalate/(R)-2-methylmalate dehydratase large subunit: leuC; 3-isopropylmalate/(R)-2-methylmalate dehydratase small subunit: leuD.
Step 4: D-erythro-3-Methylmalate <=> 2-Oxobutanoate. 2-Oxobutanoate + CO2 + NADH + H+ <=> D-erythro-3-Methylmalate + NAD+ (R00994, EC 1.1.1.85). Catalysed by 3-isopropylmalate dehydrogenase: leuB, M0696_17355.

Acylglycerol degradation (module M00098, partly present):
Step 1: Triacylglycerol <=> 1,2-Diacyl-sn-glycerol. Triacylglycerol + H2O <=> 1,2-Diacyl-sn-glycerol + Fatty acid (R02250, EC 3.1.1.3). Catalysed by triacylglycerol lipase: M0696_01580, estB (M0696_04700).
Step 2: 1,2-Diacyl-sn-glycerol <=> 1-Acylglycerol. 1,2-Diacyl-sn-glycerol + H2O <=> 1-Acylglycerol + Fatty acid (R02687, EC 3.1.1.3). Catalysed by triacylglycerol lipase: M0696_01580, estB.
Step 3: 1-Acylglycerol <=> Glycerol. Reaction R01351. No gene is listed for this step.

Glycogen degradation, glycogen => glucose-6P (module M00855, partly present):
Step 1: Starch <=> D-Glucose 1-phosphate. Starch + Orthophosphate <=> Amylose + D-Glucose 1-phosphate (R02111, EC 2.4.1.1). Catalysed by glycogen phosphorylase: glgP (M0696_15435); pullulanase: pulA (M0696_14930).
Step 2: D-Glucose 1-phosphate <=> D-Glucose 6-phosphate (R08639, EC 5.4.2.2). Catalysed by phosphoglucomutase: pgcA (M0696_05265).

CDP-Abe biosynthesis, Glc-1P => CDP-Abe (module M01030, partly present):
Step 1: D-Glucose 1-phosphate <=> CDP-glucose. CTP + D-Glucose 1-phosphate <=> Diphosphate + CDP-glucose (R00956, EC 2.7.7.33). Catalysed by glucose-1-phosphate cytidylyltransferase: M0696_04175.
Step 2: CDP-glucose <=> CDP-4-dehydro-6-deoxy-D-glucose. CDP-glucose <=> CDP-4-dehydro-6-deoxy-D-glucose + H2O (R02426, EC 4.2.1.45). Catalysed by CDP-glucose 4,6-dehydratase: M0696_04180.
Step 3: CDP-4-dehydro-6-deoxy-D-glucose <=> CDP-4-dehydro-3,6-dideoxy-D-glucose. Reaction R03391 or R03392. No gene is listed for this step.
Step 4: CDP-4-dehydro-3,6-dideoxy-D-glucose <=> CDP-abequose. Reaction R08711. No gene is listed for this step.

Further reactions:
* Propenoyl-CoA <=> Propanoyl-CoA. Propanoyl-CoA + NADP+ <=> Propenoyl-CoA + NADPH + H+ (R00919, EC 1.3.1.-). Catalysed by acrylyl-CoA reductase (NADPH): M0696_05785, M0696_13240.
* Propanoyl-CoA <=> (S)-Methylmalonyl-CoA. ATP + Propanoyl-CoA + HCO3- <=> ADP + Orthophosphate + (S)-Methylmalonyl-CoA (R01859, EC 6.4.1.3). Catalysed by propionyl-CoA carboxylase beta subunit: M0696_11855.
* (S)-Methylmalonyl-CoA <=> (R)-Methylmalonyl-CoA. (R)-Methylmalonyl-CoA <=> (S)-Methylmalonyl-CoA (R02765, EC 5.1.99.1). Catalysed by methylmalonyl-CoA/ethylmalonyl-CoA epimerase: mce (M0696_11860).
* Catechol <=> 2-Hydroxymuconate semialdehyde. Catechol + Oxygen <=> 2-Hydroxymuconate semialdehyde (R00816, EC 1.13.11.2). Catalysed by catechol 2,3-dioxygenase: M0696_04640.
* 2-Hydroxymuconate <=> gamma-Oxalocrotonate (R03966, EC 5.3.2.6). Catalysed by 4-oxalocrotonate tautomerase: M0696_19085.
* 4-Methylcatechol <=> 2-Hydroxy-5-methyl-cis,cis-muconic semialdehyde. 4-Methylcatechol + Oxygen <=> 2-Hydroxy-5-methyl-cis,cis-muconic semialdehyde (R05295, EC 1.13.11.2). Catalysed by catechol 2,3-dioxygenase: M0696_04640.
* 2-Hydroxy-5-methyl-cis,cis-muconate <=> 2-Oxo-5-methyl-cis-muconate (R05389, EC 5.3.2.6). Catalysed by 4-oxalocrotonate tautomerase: M0696_19085.
* 3-Oxo-OPC8-CoA <=> OPC6-CoA. OPC6-CoA + Acetyl-CoA <=> CoA + 3-Oxo-OPC8-CoA (R07891, EC 2.3.1.16). Catalysed by acetyl-CoA acyltransferase: M0696_16535.
* 3-Oxo-OPC6-CoA <=> OPC4-CoA. OPC4-CoA + Acetyl-CoA <=> CoA + 3-Oxo-OPC6-CoA (R07895, EC 2.3.1.16). Catalysed by acetyl-CoA acyltransferase: M0696_16535.
* 3-Oxo-OPC4-CoA <=> (+)-7-Isojasmonic acid CoA. (+)-7-Isojasmonic acid CoA + Acetyl-CoA <=> CoA + 3-Oxo-OPC4-CoA (R07899, EC 2.3.1.16). Catalysed by acetyl-CoA acyltransferase: M0696_16535.
* Pyruvate <=> Oxaloacetate. ATP + Pyruvate + HCO3- <=> ADP + Orthophosphate + Oxaloacetate (R00344, EC 6.4.1.1). Catalysed by pyruvate carboxylase: pyc (M0696_08105).
* 2-Oxoglutarate + Acetyl-CoA <=> (R)-2-Hydroxybutane-1,2,4-tricarboxylate. Acetyl-CoA + H2O + 2-Oxoglutarate <=> (R)-2-Hydroxybutane-1,2,4-tricarboxylate + CoA (R00271, EC 2.3.3.14). Catalysed by homocitrate synthase NifV: M0696_19635.
* (2S)-Ethylmalonyl-CoA <=> (2R)-Ethylmalonyl-CoA (R09979, EC 5.1.99.1). Catalysed by methylmalonyl-CoA/ethylmalonyl-CoA epimerase: mce.
* 2-Oxoglutarate <=> L-Glutamate. L-Glutamate + NADP+ + H2O <=> 2-Oxoglutarate + Ammonia + NADPH + H+ (R00248, EC 1.4.1.13). Catalysed by glutamate synthase (NADPH) large chain: gltB (M0696_09980); glutamate synthase (NADPH) small chain: gltD (M0696_09975).
* D-Erythrose 4-phosphate + Glycerone phosphate <=> Sedoheptulose 1,7-bisphosphate. Sedoheptulose 1,7-bisphosphate <=> Glycerone phosphate + D-Erythrose 4-phosphate (R01829, EC 4.1.2.13). Catalysed by fructose-bisphosphate aldolase, class II: M0696_18875.
* trans-Anhydromevalonate 5-phosphate <=> Isopentenyl phosphate. trans-Anhydromevalonate 5-phosphate <=> Isopentenyl phosphate + CO2 (R12895, EC 4.1.1.126). Catalysed by flavin prenyltransferase: M0696_02105.
* Isopentenyl phosphate <=> Isopentenyl diphosphate. ATP + Isopentenyl phosphate <=> ADP + Isopentenyl diphosphate (R10093, EC 2.7.4.26). Catalysed by isopentenyl phosphate kinase: M0696_19620.
* CTP + D-Ribitol 5-phosphate <=> CDP-ribitol. CTP + D-Ribitol 5-phosphate <=> Diphosphate + CDP-ribitol (R02921, EC 2.7.7.40). Catalysed by D-ribitol-5-phosphate cytidylyltransferase: M0696_18130.
* 5-Aminopentanoate <=> 5-Oxopentanoate. 5-Aminopentanoate + 2-Oxoglutarate <=> 5-Oxopentanoate + L-Glutamate (R02274, EC 2.6.1.48). Catalysed by 4-aminobutyrate aminotransferase / (S)-3-amino-2-methylpropionate transaminase / 5-aminovalerate transaminase: gabT.
* 5-Oxopentanoate <=> Glutarate. 5-Oxopentanoate + NAD+ + H2O <=> Glutarate + NADH + H+ (R02401, EC 1.2.1.20). Catalysed by succinate-semialdehyde dehydrogenase / glutarate-semialdehyde dehydrogenase: gabD.
* L-Lysine <=> D-Lysine (R00460, EC 5.1.1.10). Catalysed by amino-acid racemase: M0696_17345.
* Hydroxypyruvate <=> D-Glycerate. D-Glycerate + NAD+ <=> Hydroxypyruvate + NADH + H+ (R01388, EC 1.1.1.81). Catalysed by glyoxylate/hydroxypyruvate/2-ketogluconate reductase: M0696_17555.
* D-Glycerate <=> 2-Phospho-D-glycerate. D-Glycerate + ATP <=> 2-Phospho-D-glycerate + ADP (R08572, EC 2.7.1.165). Catalysed by glycerate 2-kinase: M0696_20385.
* Glycolate + Oxygen <=> Glyoxylate + Hydrogen peroxide (R00475, EC 1.1.3.15). Catalysed by glycolate dehydrogenase FAD-linked subunit: glcD (M0696_14365); glycolate dehydrogenase iron-sulfur subunit: M0696_14370.
* Hydroxypyruvate <=> D-Glycerate. D-Glycerate + NADP+ <=> Hydroxypyruvate + NADPH + H+ (R01392, EC 1.1.1.79, 1.1.1.81). Catalysed by glyoxylate/hydroxypyruvate/2-ketogluconate reductase: M0696_17555.
* Uridine <=> alpha-D-Ribose 1-phosphate. Uridine + Orthophosphate <=> Uracil + alpha-D-Ribose 1-phosphate (R01876, EC 2.4.2.2). Catalysed by pyrimidine-nucleoside phosphorylase: M0696_20090.
* 4-Hydroxy-3-polyprenylbenzoate <=> 2-Polyprenylphenol. 2-Polyprenylphenol + CO2 <=> 4-Hydroxy-3-polyprenylbenzoate (R04985, EC 4.1.1.98). Catalysed by flavin prenyltransferase: M0696_02105.
* 2-Methoxy-6-all-trans-polyprenyl-1,4-benzoquinol <=> 5-Methoxy-2-methyl-3-(all-trans-polyprenyl)benzene-1,4-diol. S-Adenosyl-L-methionine + 2-Methoxy-6-all-trans-polyprenyl-1,4-benzoquinol <=> S-Adenosyl-L-homocysteine + 5-Methoxy-2-methyl-3-(all-trans-polyprenyl)benzene-1,4-diol (R09737, EC 2.1.1.201). Catalysed by demethylmenaquinone methyltransferase / 2-methoxy-6-polyprenyl-1,4-benzoquinol methylase: menG.
* UDP-glucose <=> UDP-glucuronate. UDP-glucose + H2O + 2 NAD+ <=> UDP-glucuronate + 2 NADH + 2 H+ (R00286, EC 1.1.1.22). Catalysed by UDPglucose 6-dehydrogenase: M0696_15395, tuaD (M0696_18010), uglF (M0696_18375).
* Xylitol <=> D-Xylulose. Xylitol + NAD+ <=> D-Xylulose + NADH + H+ (R01896, EC 1.1.1.14). Catalysed by L-iditol 2-dehydrogenase: gutB (M0696_03460).
* D-Xylulose <=> D-Xylulose 5-phosphate. ATP + D-Xylulose <=> ADP + D-Xylulose 5-phosphate (R01639, EC 2.7.1.17). Catalysed by xylulokinase: xylB (M0696_09510).
* Cob(II)yrinate a,c diamide <=> Adenosyl cobyrinate a,c diamide. 2 ATP + 2 Cob(II)yrinate a,c diamide + [Reduced NADPH---hemoprotein reductase] <=> 2 Triphosphate + 2 Adenosyl cobyrinate a,c diamide + [Oxidized NADPH---hemoprotein reductase] (R12184, EC 2.5.1.17). Catalysed by cob(I)alamin adenosyltransferase: M0696_16705.
* (3S)-3-Hydroxyadipyl-CoA <=> 3-Oxoadipyl-CoA. (3S)-3-Hydroxyadipyl-CoA + NAD+ <=> 3-Oxoadipyl-CoA + NADH + H+ (R06941, EC 1.1.1.157). Catalysed by 3-hydroxybutyryl-CoA dehydrogenase: M0696_03740, M0696_11980.
* 3-Oxoadipyl-CoA <=> Succinyl-CoA. Succinyl-CoA + Acetyl-CoA <=> CoA + 3-Oxoadipyl-CoA (R00829, EC 2.3.1.16). Catalysed by acetyl-CoA acyltransferase: M0696_16535.
* D-Fructose 6-phosphate <=> D-Mannose 6-phosphate. D-Mannose 6-phosphate <=> D-Fructose 6-phosphate (R00772, EC 5.3.1.8). Catalysed by mannose-6-phosphate isomerase: manA (M0696_03280), manA (M0696_06580), manA (M0696_18155).
* Oxaloacetate <=> L-Aspartate. L-Aspartate + 2-Oxoglutarate <=> Oxaloacetate + L-Glutamate (R00355, EC 2.6.1.1). Catalysed by aspartate aminotransferase: aspB; aspartate aminotransferase: M0696_05405.
* N-Acetyl-L-citrulline <=> L-Citrulline. N-Acetyl-L-citrulline + H2O <=> Acetate + L-Citrulline (R09107, EC 3.5.1.16). Catalysed by acetylornithine deacetylase: M0696_10610.
* Anthraniloyl-CoA <=> 2-Methylquinolin-4-ol. Anthraniloyl-CoA + 2 Malonyl-CoA <=> 2-Methylquinolin-4-ol + 3 CO2 + 3 CoA (R12049, EC 2.3.1.-). Catalysed by acyl carrier protein: M0696_03850, acpP (M0696_08640).
* Indoleglycerol phosphate <=> Indole. Indoleglycerol phosphate <=> Indole + D-Glyceraldehyde 3-phosphate (R02340, EC 4.2.1.20). Catalysed by tryptophan synthase alpha chain: trpA; tryptophan synthase beta chain: trpB.
* Acetate <=> Acetyl-CoA. ATP + Acetate + CoA <=> AMP + Diphosphate + Acetyl-CoA (R00235, EC 6.2.1.1). Catalysed by acetyl-CoA synthetase: M0696_14745, acsA (M0696_14805).
* 5,10-Methylenetetrahydrofolate <=> 5-Methyltetrahydrofolate. 5-Methyltetrahydrofolate + NAD+ <=> 5,10-Methylenetetrahydrofolate + NADH + H+ (R07168, EC 1.5.1.54). Catalysed by methionine synthase / methylenetetrahydrofolate reductase (NADH): M0696_06100.
* 2-Oxo-3-hydroxy-4-phosphobutanoate <=> O-Phospho-4-hydroxy-L-threonine. O-Phospho-4-hydroxy-L-threonine + 2-Oxoglutarate <=> 2-Oxo-3-hydroxy-4-phosphobutanoate + L-Glutamate (R05085, EC 2.6.1.52). Catalysed by phosphoserine aminotransferase: serC.
* L-4-Hydroxyphenylglycine + L-Arginine + L-Serine <=> Nocardicin G. 5 ATP + 3 L-4-Hydroxyphenylglycine + L-Arginine + L-Serine + H2O <=> 5 AMP + 5 Diphosphate + Nocardicin G + L-4-Hydroxyphenylglycyl-L-arginine (R10880). Catalysed by MbtH protein: M0696_16085.
* Phosphoenolpyruvate <=> 3-Phosphonopyruvate (R00661, EC 5.4.2.9). Catalysed by phosphoenolpyruvate phosphomutase: aepX (M0696_19605).
* Thiamin monophosphate <=> Thiamine. Thiamin monophosphate + H2O <=> Thiamine + Orthophosphate (R02135, EC 3.1.3.1, 3.1.3.100). Catalysed by alkaline phosphatase: phoB, M0696_03790, phoA; ribosome biogenesis GTPase / thiamine phosphate phosphatase: rsgA (M0696_08570).
* Thiamine <=> Thiamin diphosphate. ATP + Thiamine <=> AMP + Thiamin diphosphate (R00619, EC 2.7.6.2). Catalysed by thiamine pyrophosphokinase: M0696_08580.
* 2-trans,6-trans-Farnesal <=> Farnesoic acid. 2-trans,6-trans-Farnesal + NAD+ + H2O <=> Farnesoic acid + NADH + H+ (R08146, EC 1.2.1.3). Catalysed by aldehyde dehydrogenase (NAD+): dhaS, M0696_19280, M0696_19790, M0696_20315.
* L-Threonine <=> 2-Oxobutanoate. L-Threonine <=> 2-Oxobutanoate + Ammonia (R00996, EC 4.3.1.19). Catalysed by threonine dehydratase: ilvA (M0696_10715).
* Pimelate <=> Pimeloyl-CoA. ATP + Pimelate + CoA <=> AMP + Diphosphate + Pimeloyl-CoA (R03209, EC 6.2.1.14). Catalysed by 6-carboxyhexanoate--CoA ligase: bioW (M0696_15075).
* 7,8-Dihydroneopterin 3'-triphosphate <=> 6-Pyruvoyltetrahydropterin. 7,8-Dihydroneopterin 3'-triphosphate <=> 6-Pyruvoyltetrahydropterin + Triphosphate (R04286, EC 4.2.3.12). Catalysed by 6-pyruvoyltetrahydropterin/6-carboxytetrahydropterin synthase: queD.
* Ammonia <=> L-Glutamine. ATP + L-Glutamate + Ammonia <=> ADP + Orthophosphate + L-Glutamine (R00253, EC 6.3.1.2). Catalysed by glutamine synthetase: glnA (M0696_09415).
* L-Arginine <=> L-Ornithine + Urea. L-Arginine + H2O <=> L-Ornithine + Urea (R00551, EC 3.5.3.1). Catalysed by arginase: rocF (M0696_20525).
* Propanoyl-CoA <=> Propenoyl-CoA. Electron-transferring flavoprotein + Propanoyl-CoA <=> Reduced electron-transferring flavoprotein + Propenoyl-CoA (R04432, EC 1.3.8.1). Catalysed by butyryl-CoA dehydrogenase: acdA.
* 3-Oxopropanoate <=> Acetyl-CoA. 3-Oxopropanoate + CoA + NAD+ <=> Acetyl-CoA + CO2 + NADH + H+ (R00705, EC 1.2.1.18, 1.2.1.27). Catalysed by malonate-semialdehyde dehydrogenase (acetylating) / methylmalonate-semialdehyde dehydrogenase: iolA (M0696_20265).
* 3-Oxopropanoate <=> Acetyl-CoA. 3-Oxopropanoate + CoA + NADP+ <=> Acetyl-CoA + CO2 + NADPH + H+ (R00706, EC 1.2.1.18). Catalysed by malonate-semialdehyde dehydrogenase (acetylating) / methylmalonate-semialdehyde dehydrogenase: iolA.
* O-Phospho-L-homoserine <=> L-Threonine. O-Phospho-L-homoserine + H2O <=> L-Threonine + Orthophosphate (R01466, EC 4.2.3.1). Catalysed by threonine synthase: thrC (M0696_16225).
* Reduced FMN <=> FMN. Reduced FMN + NAD+ <=> FMN + NADH + H+ (R05705, EC 1.5.1.39). Catalysed by FMN reductase [NAD(P)H]: nfsA (M0696_02230).
* L-Ribulose 5-phosphate <=> D-Xylulose 5-phosphate (R05850, EC 5.1.3.4). Catalysed by L-ribulose-5-phosphate 4-epimerase: araD (M0696_14420).
* Long-chain acyl-[acyl-carrier protein] <=> Pimeloyl-[acyl-carrier protein]. Long-chain acyl-[acyl-carrier protein] + 2 Reduced flavodoxin + 3 Oxygen <=> Pimeloyl-[acyl-carrier protein] + n-Alkanal + 2 Oxidized flavodoxin + 3 H2O (R10123, EC 1.14.14.46). Catalysed by pimeloyl-[acyl-carrier protein] synthase: M0696_15050.
* Acetoacetate <=> (R)-3-Hydroxybutanoate. (R)-3-Hydroxybutanoate + NAD+ <=> Acetoacetate + NADH + H+ (R01361, EC 1.1.1.30). Catalysed by 3-hydroxybutyrate dehydrogenase: M0696_19850.
* L-Serine <=> Pyruvate. L-Serine <=> Pyruvate + Ammonia (R00220, EC 4.3.1.17, 4.3.1.19). Catalysed by L-serine dehydratase: sdaAB (M0696_08605), sdaAA (M0696_08610); threonine dehydratase: ilvA.
* 3-Aminopropanal <=> beta-Alanine. 3-Aminopropanal + NAD+ + H2O <=> beta-Alanine + NADH + H+ (R00904, EC 1.2.1.3). Catalysed by aldehyde dehydrogenase (NAD+): dhaS, M0696_19280, M0696_19790, M0696_20315.
* 8-Amino-7-(carboxyamino)nonanoate <=> Dethiobiotin. 8-Amino-7-(carboxyamino)nonanoate + ATP <=> Dethiobiotin + ADP + Orthophosphate (R12934, EC 6.3.3.3). Catalysed by dethiobiotin synthetase: bioD.
* Decaprenol phosphate + UDP-N-acetyl-D-glucosamine <=> GlcNAc-pyrophosphoryldecaprenol. UDP-N-acetyl-D-glucosamine + Decaprenol phosphate <=> UMP + GlcNAc-pyrophosphoryldecaprenol (R12075, EC 2.7.8.35). Catalysed by UDP-GlcNAc:undecaprenyl-phosphate/decaprenyl-phosphate GlcNAc-1-phosphate transferase: M0696_17985.
* 1D-myo-Inositol 3-phosphate <=> myo-Inositol. 1D-myo-Inositol 3-phosphate + H2O <=> myo-Inositol + Orthophosphate (R01187, EC 3.1.3.25). Catalysed by myo-inositol-1(or 4)-monophosphatase: M0696_01020, suhB (M0696_08010).
* 1-Acyl-sn-glycerol 3-phosphate <=> Phosphatidate. Phosphatidate + CoA <=> 1-Acyl-sn-glycerol 3-phosphate + Acyl-CoA (R02241, EC 2.3.1.51). Catalysed by 1-acyl-sn-glycerol-3-phosphate acyltransferase: M0696_05380.
* [Lipoyl-carrier protein E2]-N6-octanoyl-L-lysine <=> Enzyme N6-(dihydrolipoyl)lysine. [Lipoyl-carrier protein E2]-N6-octanoyl-L-lysine + [Fe-S] cluster scaffold protein carrying a [4Fe-4S]2+ cluster + 2 S-Adenosyl-L-methionine + 2 Reduced [2Fe-2S] ferredoxin + 8 H+ <=> Enzyme N6-(dihydrolipoyl)lysine + [Fe-S] cluster scaffold protein + 2 Hydrogen sulfide + 4 Fe2+ + 2 L-Methionine + 2 5'-Deoxyadenosine + 2 Oxidized [2Fe-2S] ferredoxin (R12423, EC 2.8.1.8). Catalysed by lipoyl synthase: lipA.
* 2,5-Dioxopentanoate <=> 2-Oxoglutarate. 2,5-Dioxopentanoate + NADP+ + H2O <=> 2-Oxoglutarate + NADPH + H+ (R00264, EC 1.2.1.3). Catalysed by aldehyde dehydrogenase (NAD+): dhaS, M0696_19280, M0696_19790, M0696_20315.
* Prephenate <=> L-Arogenate. Oxaloacetate + L-Arogenate <=> L-Aspartate + Prephenate (R01731, EC 2.6.1.57). Catalysed by aromatic-amino-acid transaminase: M0696_20755.
* alpha-D-Glucose 6-phosphate <=> D-Glucose 1-phosphate. D-Glucose 1-phosphate <=> alpha-D-Glucose 6-phosphate (R00959, EC 5.4.2.2). Catalysed by phosphoglucomutase: pgcA.
* Digalacturonate <=> D-Galacturonate. Digalacturonate + H2O <=> 2 D-Galacturonate (R07413, EC 3.2.1.67). Catalysed by galacturan 1,4-alpha-galacturonidase: lplD (M0696_04100).
* L-Ornithine <=> D-Ornithine (R00672, EC 5.1.1.10). Catalysed by amino-acid racemase: M0696_17345.
* L-Arogenate <=> L-Phenylalanine. L-Arogenate <=> L-Phenylalanine + H2O + CO2 (R00691, EC 4.2.1.51). Catalysed by prephenate dehydratase: pheA.
* L-Glutamate 5-semialdehyde <=> L-Glutamate. L-Glutamate 5-semialdehyde + NADP+ + H2O <=> L-Glutamate + NADPH + H+ (R13148, EC 1.2.1.88). Catalysed by 1-pyrroline-5-carboxylate dehydrogenase: pruA (M0696_01850), pruA (M0696_19190).
* Nitrate <=> Nitrite. Nitrate + Hydroquinone <=> Nitrite + Quinone + H2O (R09497, EC 1.7.5.1). Catalysed by nitrate reductase / nitrite oxidoreductase, alpha subunit: M0696_18960; nitrate reductase / nitrite oxidoreductase, beta subunit: narH; nitrate reductase gamma subunit: narI.
* UDP-N-acetyl-alpha-D-glucosamine <=> UDP-N-acetyl-D-mannosamine (R00420, EC 5.1.3.14). Catalysed by UDP-N-acetylglucosamine 2-epimerase (non-hydrolysing): wecB (M0696_18055).
* Hexadecanoic acid <=> Palmitoyl-CoA. ATP + Hexadecanoic acid + CoA <=> AMP + Palmitoyl-CoA + Diphosphate (R01280, EC 6.2.1.3). Catalysed by long-chain-fatty-acid---CoA ligase: lcfB (M0696_05760), lcfA (M0696_14300).
* D-Ribose 5-phosphate <=> 5-Phospho-alpha-D-ribose 1-diphosphate. ATP + D-Ribose 5-phosphate <=> AMP + 5-Phospho-alpha-D-ribose 1-diphosphate (R01049, EC 2.7.6.1). Catalysed by ribose-phosphate pyrophosphokinase: M0696_00315.
* D-Ribose 5-phosphate + D-Glyceraldehyde 3-phosphate + L-Glutamine <=> Pyridoxal phosphate. D-Ribose 5-phosphate + D-Glyceraldehyde 3-phosphate + L-Glutamine <=> Pyridoxal phosphate + L-Glutamate + 3 H2O + Orthophosphate (R10089, EC 4.3.3.6). Catalysed by pyridoxal 5'-phosphate synthase pdxS subunit: pdxS (M0696_00080); pyridoxal 5'-phosphate synthase pdxT subunit: pdxT (M0696_00085).
* 2-Oxoadipate <=> Glutaryl-CoA. 2-Oxoadipate + CoA + NAD+ <=> Glutaryl-CoA + CO2 + NADH + H+ (R01933, EC 1.2.1.-). Catalysed by dihydrolipoyl dehydrogenase: acoL, lpdA; 2-oxoglutarate dehydrogenase E2 component (dihydrolipoamide succinyltransferase): odhB.
* Malonyl-[acyl-carrier protein] + Hexadecanoyl-[acp] <=> 3-Oxostearoyl-[acp]. Hexadecanoyl-[acp] + Malonyl-[acyl-carrier protein] <=> 3-Oxostearoyl-[acp] + Acyl-carrier protein + CO2 (R07762, EC 2.3.1.179). Catalysed by 3-oxoacyl-[acyl-carrier-protein] synthase II: M0696_03860, M0696_03865, fabF.
* 3-Oxostearoyl-[acp] <=> (3R)-3-Hydroxyoctadecanoyl-[acyl-carrier protein]. 3-Oxostearoyl-[acp] + NADPH + H+ <=> (3R)-3-Hydroxyoctadecanoyl-[acyl-carrier protein] + NADP+ (R07763, EC 1.1.1.100). Catalysed by 3-oxoacyl-[acyl-carrier protein] reductase: M0696_03175, M0696_03870, fabG, M0696_09115, M0696_14680, M0696_16580, M0696_16945.
* (3R)-3-Hydroxyoctadecanoyl-[acyl-carrier protein] <=> (2E)-Octadecenoyl-[acp]. (3R)-3-Hydroxyoctadecanoyl-[acyl-carrier protein] <=> (2E)-Octadecenoyl-[acp] + H2O (R07764, EC 2.3.1.-, 4.2.1.-). Catalysed by 3-hydroxyacyl-[acyl-carrier-protein] dehydratase: fabZ.
* (2E)-Octadecenoyl-[acp] <=> Octadecanoyl-[acyl-carrier protein]. (2E)-Octadecenoyl-[acp] + NADH + H+ <=> Octadecanoyl-[acyl-carrier protein] + NAD+ (R07765, EC 1.3.1.9). Catalysed by enoyl-[acyl-carrier protein] reductase I: fabI.
* Octanoic acid <=> [Lipoyl-carrier protein E2]-N6-octanoyl-L-lysine. ATP + Octanoic acid + Lipoyl-carrier protein E2 <=> [Lipoyl-carrier protein E2]-N6-octanoyl-L-lysine + AMP + Diphosphate (R12429, EC 6.3.1.20). Catalysed by lipoate---protein ligase: lplJ (M0696_05750).
* Retinol <=> Retinal. Retinol + NAD+ <=> Retinal + NADH + H+ (R02124, EC 1.1.1.1). Catalysed by S-(hydroxymethyl)glutathione dehydrogenase / alcohol dehydrogenase: M0696_13425.
* CoA <=> Acyl-carrier protein. CoA + Apo-[acyl-carrier protein] <=> Adenosine 3',5'-bisphosphate + Acyl-carrier protein (R01625, EC 2.7.8.7, 2.7.8.-). Catalysed by holo-[acyl-carrier protein] synthase: acpS (M0696_02625); 4'-phosphopantetheinyl transferase: M0696_02065.
* Butanoyl-CoA <=> Acetoacetyl-CoA. Butanoyl-CoA + Acetoacetate <=> Butanoic acid + Acetoacetyl-CoA (R01365, EC 2.8.3.9). Catalysed by acetate CoA/acetoacetate CoA-transferase alpha subunit: M0696_10620; acetate CoA/acetoacetate CoA-transferase beta subunit: M0696_10615.
* Acetoacetyl-CoA <=> Acetoacetate. Succinyl-CoA + Acetoacetate <=> Succinate + Acetoacetyl-CoA (R00410, EC 2.8.3.5). Catalysed by 3-oxoacid CoA-transferase subunit A: M0696_19860; 3-oxoacid CoA-transferase subunit B: M0696_19855.
* Acetoacetyl-CoA <=> Acetoacetate. Acetoacetyl-CoA + Acetate <=> Acetoacetate + Acetyl-CoA (R01359, EC 2.8.3.8). Catalysed by acetate CoA/acetoacetate CoA-transferase alpha subunit: M0696_10620; acetate CoA/acetoacetate CoA-transferase beta subunit: M0696_10615.
* Acetoacetyl-CoA <=> (S)-3-Hydroxybutanoyl-CoA. (S)-3-Hydroxybutanoyl-CoA + NADP+ <=> Acetoacetyl-CoA + NADPH + H+ (R01976, EC 1.1.1.157). Catalysed by 3-hydroxybutyryl-CoA dehydrogenase: M0696_03740, M0696_11980.
* 3-Oxopropanoate <=> beta-Alanine. beta-Alanine + 2-Oxoglutarate <=> 3-Oxopropanoate + L-Glutamate (R00908, EC 2.6.1.19). Catalysed by 4-aminobutyrate aminotransferase / (S)-3-amino-2-methylpropionate transaminase / 5-aminovalerate transaminase: gabT.
* Propanoyl-CoA <=> Propanoyl phosphate. Propanoyl-CoA + Orthophosphate <=> Propanoyl phosphate + CoA (R00921, EC 2.3.1.8). Catalysed by phosphate acetyltransferase: pta.
* Propanoyl-CoA <=> 2-Methylacetoacetyl-CoA. Propanoyl-CoA + Acetyl-CoA <=> CoA + 2-Methylacetoacetyl-CoA (R00927, EC 2.3.1.16). Catalysed by acetyl-CoA acyltransferase: M0696_16535.
* Propanoyl-CoA <=> Enzyme N6-(S-propyldihydrolipoyl)lysine. Propanoyl-CoA + Enzyme N6-(dihydrolipoyl)lysine <=> CoA + Enzyme N6-(S-propyldihydrolipoyl)lysine (R10998, EC 2.3.1.168). Catalysed by 2-oxoisovalerate dehydrogenase E2 component (dihydrolipoyl transacylase): M0696_11915.
* Fumarate <=> L-Aspartate. L-Aspartate <=> Fumarate + Ammonia (R00490, EC 4.3.1.1). Catalysed by aspartate ammonia-lyase: aspA (M0696_11655).
* L-Glutamate <=> L-Glutamine. L-Glutamine + H2O <=> L-Glutamate + Ammonia (R00256, EC 3.5.1.2, 6.3.5.5). Catalysed by glutaminase: M0696_01435, glsA (M0696_08090); carbamoyl-phosphate synthase large subunit: M0696_06200, carB; carbamoyl-phosphate synthase small subunit: M0696_06195, M0696_08435; phosphoribosylformylglycinamidine synthase subunit PurQ / glutaminase: purQ.
* 2-Oxoglutaramate <=> 2-Oxoglutarate. 2-Oxoglutaramate + H2O <=> 2-Oxoglutarate + Ammonia (R00269, EC 3.5.1.3). Catalysed by omega-amidase: M0696_07425.
* L-Glutamate <=> D-Glutamate (R00260, EC 5.1.1.3). Catalysed by glutamate racemase: racE (M0696_14220).
* 2-Oxoglutarate <=> L-Glutamate. 2 L-Glutamate + NADP+ <=> L-Glutamine + 2-Oxoglutarate + NADPH + H+ (R00114, EC 1.4.1.13). Catalysed by glutamate synthase (NADPH) large chain: gltB; glutamate synthase (NADPH) small chain: gltD.
* L-Glutamate <=> (S)-1-Pyrroline-5-carboxylate. (S)-1-Pyrroline-5-carboxylate + NAD+ + 2 H2O <=> L-Glutamate + NADH + H+ (R00707, EC 1.2.1.88). Catalysed by 1-pyrroline-5-carboxylate dehydrogenase: pruA.
* 2-Oxoglutarate <=> L-Glutamate. L-Glutamate + NAD+ + H2O <=> 2-Oxoglutarate + Ammonia + NADH + H+ (R00243, EC 1.4.1.2). Catalysed by glutamate dehydrogenase: gudB (M0696_11350), rocG (M0696_19195).
* Glyoxylate <=> Glycolate. Glycolate + NADP+ <=> Glyoxylate + NADPH + H+ (R00465, EC 1.1.1.79). Catalysed by glyoxylate/hydroxypyruvate/2-ketogluconate reductase: M0696_17555.
* (4R)-4-Hydroxy-2-oxoglutarate <=> L-erythro-4-Hydroxyglutamate. L-erythro-4-Hydroxyglutamate + 2-Oxoglutarate <=> (4R)-4-Hydroxy-2-oxoglutarate + L-Glutamate (R05052, EC 2.6.1.1). Catalysed by aspartate aminotransferase: aspB; aspartate aminotransferase: M0696_05405.
* L-erythro-4-Hydroxyglutamate <=> L-1-Pyrroline-3-hydroxy-5-carboxylate. L-1-Pyrroline-3-hydroxy-5-carboxylate + NAD+ + 2 H2O <=> L-erythro-4-Hydroxyglutamate + NADH + H+ (R04444, EC 1.2.1.88). Catalysed by 1-pyrroline-5-carboxylate dehydrogenase: pruA.
* L-erythro-4-Hydroxyglutamate <=> L-1-Pyrroline-3-hydroxy-5-carboxylate. L-1-Pyrroline-3-hydroxy-5-carboxylate + NADP+ + 2 H2O <=> L-erythro-4-Hydroxyglutamate + NADPH + H+ (R04445, EC 1.2.1.88). Catalysed by 1-pyrroline-5-carboxylate dehydrogenase: pruA.
* L-erythro-4-Hydroxyglutamate <=> L-4-Hydroxyglutamate semialdehyde. L-erythro-4-Hydroxyglutamate + NADH + H+ <=> L-4-Hydroxyglutamate semialdehyde + NAD+ + H2O (R05051, EC 1.2.1.88). Catalysed by 1-pyrroline-5-carboxylate dehydrogenase: pruA.
* (4R)-4-Hydroxy-2-oxoglutarate <=> L-erythro-4-Hydroxyglutamate. D-Aspartate + (4R)-4-Hydroxy-2-oxoglutarate <=> Oxaloacetate + L-erythro-4-Hydroxyglutamate (R05053, EC 2.6.1.21). Catalysed by D-alanine transaminase: dat (M0696_05450).
* Glyoxylate <=> Glycolate. Glycolate + Acceptor <=> Glyoxylate + Reduced acceptor (R00476, EC 1.1.99.14). Catalysed by glycolate dehydrogenase FAD-linked subunit: glcD; glycolate dehydrogenase iron-sulfur subunit: M0696_14370.
* Pyridoxine <=> Pyridoxine phosphate. ATP + Pyridoxine <=> ADP + Pyridoxine phosphate (R01909, EC 2.7.1.35). Catalysed by pyridoxine kinase: M0696_19300.
* Glycine <=> L-2-Amino-3-oxobutanoic acid. Acetyl-CoA + Glycine <=> CoA + L-2-Amino-3-oxobutanoic acid (R00371, EC 2.3.1.29). Catalysed by glycine C-acetyltransferase: M0696_09175.
* L-Threonine <=> L-2-Amino-3-oxobutanoic acid. L-Threonine + NAD+ <=> L-2-Amino-3-oxobutanoic acid + NADH + H+ (R01465, EC 1.1.1.103). Catalysed by threonine 3-dehydrogenase: tdh (M0696_09170).
